Metabolic pathways - Klebsiella pneumoniae subsp. pneumoniae HS11286 (part 10 of 11)
KEGG pathway kpm01100
Organism: Klebsiella pneumoniae subsp. pneumoniae HS11286 (Prokaryotes > Bacteria > Enterobacteria > Klebsiella)
Derived from the reference map by orthology, which does not show that the pathway is active here.

[Further reactions]
* 3,4-Dihydroxymandelaldehyde <=> 3,4-Dihydroxyphenylethyleneglycol. 3,4-Dihydroxyphenylethyleneglycol + NAD+ <=> 3,4-Dihydroxymandelaldehyde + NADH + H+ (R04880, EC 1.1.1.1). Catalysed by alcohol dehydrogenase: KPHS_00580; S-(hydroxymethyl)glutathione dehydrogenase / alcohol dehydrogenase: KPHS_29300; acetaldehyde dehydrogenase / alcohol dehydrogenase: KPHS_31950; alcohol dehydrogenase, propanol-preferring: KPHS_28230.
* Creatinine <=> Creatine. Creatinine + H2O <=> Creatine (R01884, EC 3.5.2.10). Catalysed by creatinine amidohydrolase: KPHS_30210.
* Creatinine <=> N-Methylhydantoin. Creatinine + H2O <=> N-Methylhydantoin + Ammonia (R02922, EC 3.5.4.21). Catalysed by cytosine/creatinine deaminase: KPHS_14690, KPHS_30190, KPHS_49020.
* L-Glutamate 5-semialdehyde <=> L-Glutamate. L-Glutamate 5-semialdehyde + NAD+ + H2O <=> L-Glutamate + NADH + H+ (R00245, EC 1.2.1.88). Catalysed by RHH-type transcriptional regulator, proline utilization regulon repressor / proline dehydrogenase / delta 1-pyrroline-5-carboxylate dehydrogenase: KPHS_19180.
* 3'-Phosphoadenylyl sulfate <=> Adenylyl sulfate. 3'-Phosphoadenylyl sulfate + H2O <=> Adenylyl sulfate + Orthophosphate (R00508, EC 3.1.3.7). Catalysed by 3'(2'), 5'-bisphosphate nucleotidase: KPHS_04530.
* Parapyruvate <=> Pyruvate. Parapyruvate <=> 2 Pyruvate (R00008, EC 4.1.3.17). Catalysed by 4-hydroxy-4-methyl-2-oxoglutarate aldolase: KPHS_52180.
* D-Tagatose <=> D-Tagatose 6-phosphate. ATP + D-Tagatose <=> ADP + D-Tagatose 6-phosphate (R02927, EC 2.7.1.101). Catalysed by tagatose kinase: KPHS_46770.
* Galactitol <=> Galactitol 1-phosphate. Galactitol + Protein N(pi)-phospho-L-histidine <=> Galactitol 1-phosphate + Protein histidine (R05570, EC 2.7.1.200). Catalysed by galactitol PTS system EIIA component: KPHS_46850; galactitol PTS system EIIB component: KPHS_46860; galactitol PTS system EIIC component: KPHS_09880, KPHS_46870.
* Galactitol 1-phosphate <=> D-Tagatose 6-phosphate. Galactitol 1-phosphate + NAD+ <=> D-Tagatose 6-phosphate + NADH + H+ (R05571, EC 1.1.1.251). Catalysed by galactitol-1-phosphate 5-dehydrogenase: KPHS_46880.
* D-Galactose <=> D-Tagatose (R13545, EC 5.3.1.4). Catalysed by L-arabinose isomerase: KPHS_07740.
* UDP-L-arabinose <=> UDP-L-arabinofuranose (R09009, EC 5.4.99.9). Catalysed by UDP-galactopyranose mutase: KPHS_35470.
* Lactose <=> alpha-D-Glucose + D-Galactose. Lactose + H2O <=> alpha-D-Glucose + D-Galactose (R01678, EC 3.2.1.23). Catalysed by beta-galactosidase: KPHS_25270, KPHS_25280.
* Raffinose <=> Sucrose. Raffinose + H2O <=> D-Galactose + Sucrose (R01103, EC 3.2.1.22). Catalysed by alpha-galactosidase: KPHS_03480; alpha-galactosidase: KPHS_00550.
* Raffinose <=> Melibiose. Raffinose + H2O <=> Melibiose + D-Fructose (R02410, EC 3.2.1.26). Catalysed by beta-fructofuranosidase: KPHS_13240, KPHS_43260.
* Melibiose <=> D-Glucose. Melibiose + H2O <=> D-Galactose + D-Glucose (R01101, EC 3.2.1.22). Catalysed by alpha-galactosidase: KPHS_03480; alpha-galactosidase: KPHS_00550.
* Stachyose <=> D-Gal alpha 1->6D-Gal alpha 1->6D-Glucose. Stachyose + H2O <=> D-Gal alpha 1->6D-Gal alpha 1->6D-Glucose + D-Fructose (R03635, EC 3.2.1.26). Catalysed by beta-fructofuranosidase: KPHS_13240, KPHS_43260.
* D-Gal alpha 1->6D-Gal alpha 1->6D-Glucose <=> D-Galactose. D-Gal alpha 1->6D-Gal alpha 1->6D-Glucose + H2O <=> D-Galactose + Melibiose (R05549, EC 3.2.1.22). Catalysed by alpha-galactosidase: KPHS_03480; alpha-galactosidase: KPHS_00550.
* Raffinose <=> Stachyose. Stachyose + H2O <=> Raffinose + D-Galactose (R03634, EC 3.2.1.22). Catalysed by alpha-galactosidase: KPHS_03480; alpha-galactosidase: KPHS_00550.
* sn-Glycerol 3-phosphate <=> Glycerone phosphate. sn-Glycerol 3-phosphate + NAD+ <=> Glycerone phosphate + NADH + H+ (R00842, EC 1.1.1.94). Catalysed by glycerol-3-phosphate dehydrogenase (NAD(P)+): KPHS_51120.
* sn-Glycerol 3-phosphate <=> Glycerone phosphate. sn-Glycerol 3-phosphate + NADP+ <=> Glycerone phosphate + NADPH + H+ (R00844, EC 1.1.1.94). Catalysed by glycerol-3-phosphate dehydrogenase (NAD(P)+): KPHS_51120.
* sn-Glycerol 3-phosphate <=> Glycerol. ATP + Glycerol <=> ADP + sn-Glycerol 3-phosphate (R00847, EC 2.7.1.30). Catalysed by glycerol kinase: KPHS_14320, KPHS_51770.
* sn-Glycerol 3-phosphate <=> Glycerone phosphate. sn-Glycerol 3-phosphate + FAD <=> Glycerone phosphate + FADH2 (R00848, EC 1.1.5.3). Catalysed by glycerol-3-phosphate dehydrogenase: KPHS_37130, KPHS_49440; glycerol-3-phosphate dehydrogenase subunit B: KPHS_37140; glycerol-3-phosphate dehydrogenase subunit C: KPHS_37150.
* sn-Glycerol 3-phosphate <=> 1-Acyl-sn-glycerol 3-phosphate. Acyl phosphate + sn-Glycerol 3-phosphate <=> 1-Acyl-sn-glycerol 3-phosphate + Orthophosphate (R12241, EC 2.3.1.275). Catalysed by acyl phosphate:glycerol-3-phosphate acyltransferase: KPHS_45920.
* 1-Organyl-2-lyso-sn-glycero-3-phosphocholine <=> 1-Radyl-2-acyl-sn-glycero-3-phosphocholine. 1-Radyl-2-acyl-sn-glycero-3-phosphocholine + H2O <=> 1-Organyl-2-lyso-sn-glycero-3-phosphocholine + Carboxylate (R07387, EC 3.1.1.4). Catalysed by phospholipase A1/A2: KPHS_01620.
* 1,2-Diacyl-sn-glycerol <=> Phosphatidate. ATP + 1,2-Diacyl-sn-glycerol <=> ADP + Phosphatidate (R02240, EC 2.7.1.107). Catalysed by diacylglycerol kinase (ATP): KPHS_02650.
* N-Acetyl-D-glucosamine 6-phosphate <=> D-Glucosamine 6-phosphate. N-Acetyl-D-glucosamine 6-phosphate + H2O <=> D-Glucosamine 6-phosphate + Acetate (R02059, EC 3.5.1.25). Catalysed by N-acetylglucosamine-6-phosphate deacetylase: KPHS_15310.
* N-Acetyl-D-glucosamine 6-phosphate <=> N-Acetyl-D-mannosamine 6-phosphate (R02087, EC 5.1.3.9). Catalysed by N-acylglucosamine-6-phosphate 2-epimerase: KPHS_47660.
* N-Acetyl-D-glucosamine 6-phosphate <=> N-Acetylmuramic acid 6-phosphate. (R)-Lactate + N-Acetyl-D-glucosamine 6-phosphate <=> N-Acetylmuramic acid 6-phosphate + H2O (R08555, EC 4.2.1.126). Catalysed by N-acetylmuramic acid 6-phosphate etherase: KPHS_24620, KPHS_52120.
* 3-(Methylthio)propanoate <=> 1,2-Dihydroxy-5-(methylthio)pent-1-en-3-one. 1,2-Dihydroxy-5-(methylthio)pent-1-en-3-one + Oxygen <=> 3-(Methylthio)propanoate + Formate + CO (R07363, EC 1.13.11.53). Catalysed by 1,2-dihydroxy-3-keto-5-methylthiopentene dioxygenase: KPHS_14810.
* Ethylene glycol <=> Glycolaldehyde. Ethylene glycol + NAD+ <=> Glycolaldehyde + NADH + H+ (R01781, EC 1.1.1.77). Catalysed by lactaldehyde reductase: KPHS_42300.
* Phytic acid <=> Inositol 1,2,3,5,6-pentakisphosphate. Phytic acid + H2O <=> Inositol 1,2,3,5,6-pentakisphosphate + Orthophosphate (R03372, EC 3.1.3.26). Catalysed by 4-phytase / acid phosphatase: KPHS_14650.
* Lactosylceramide <=> Globotriaosylceramide. H2O + Globotriaosylceramide <=> D-Galactose + Lactosylceramide (R05961, EC 3.2.1.22). Catalysed by alpha-galactosidase: KPHS_03480; alpha-galactosidase: KPHS_00550.
* 4-(4-Deoxy-alpha-D-gluc-4-enuronosyl)-D-galacturonate <=> 5-Dehydro-4-deoxy-D-glucuronate. 4-(4-Deoxy-alpha-D-gluc-4-enuronosyl)-D-galacturonate <=> 2 5-Dehydro-4-deoxy-D-glucuronate (R04382, EC 4.2.2.6). Catalysed by oligogalacturonide lyase: KPHS_43330.
* Digalacturonate <=> 4-Deoxy-L-threo-hex-4-enopyranuronate. Digalacturonate <=> 4-Deoxy-L-threo-hex-4-enopyranuronate + D-Galacturonate (R13198, EC 4.2.2.6). Catalysed by oligogalacturonide lyase: KPHS_43330.
* 4-Deoxy-L-threo-hex-4-enopyranuronate <=> 5-Dehydro-4-deoxy-D-glucuronate (R13196, EC 4.2.99.25). Catalysed by unsaturated pyranuronate lyase: KPHS_43200.
* Ethanolamine <=> Acetaldehyde. Ethanolamine <=> Acetaldehyde + Ammonia (R00749, EC 4.3.1.7). Catalysed by ethanolamine ammonia-lyase large subunit: KPHS_10440, KPHS_38540; ethanolamine ammonia-lyase small subunit: KPHS_10430, KPHS_38530; ethanolamine utilization protein EutA: KPHS_38550.
* CDP-diacylglycerol <=> Phosphatidylglycerophosphate. CDP-diacylglycerol + sn-Glycerol 3-phosphate <=> CMP + Phosphatidylglycerophosphate (R01801, EC 2.7.8.5). Catalysed by CDP-diacylglycerol---glycerol-3-phosphate 3-phosphatidyltransferase: KPHS_34310.
* Phosphatidylglycerophosphate <=> Phosphatidylglycerol. Phosphatidylglycerophosphate + H2O <=> Phosphatidylglycerol + Orthophosphate (R02029, EC 3.1.3.27). Catalysed by phosphatidylglycerophosphatase A: KPHS_11100; phosphatidylglycerophosphatase B: KPHS_21810.
* Cardiolipin <=> Phosphatidylglycerol. 2 Phosphatidylglycerol <=> Cardiolipin + Glycerol (R07390, EC 2.7.8.-). Catalysed by cardiolipin synthase A/B: KPHS_16440, KPHS_31840.
* D-Glucose 6-phosphate <=> D-Glucose. ATP + D-Glucose <=> ADP + D-Glucose 6-phosphate (R00299, EC 2.7.1.2). Catalysed by glucokinase: KPHS_38100.
* D-Glucose 6-phosphate <=> D-Fructose 6-phosphate (R00771, EC 5.3.1.9). Catalysed by glucose-6-phosphate isomerase: KPHS_02470.
* Lactosylceramide <=> Glucosylceramide. Lactosylceramide + H2O <=> Glucosylceramide + D-Galactose (R03355, EC 3.2.1.23). Catalysed by beta-galactosidase: KPHS_25270, KPHS_25280.
* Glutathione <=> Cys-Gly. Glutathione + H2O <=> Cys-Gly + L-Glutamate (R00494, EC 3.4.19.13). Catalysed by gamma-glutamyltranspeptidase / glutathione hydrolase: KPHS_49600.
* Cys-Gly <=> Glycine + L-Cysteine. Cys-Gly + H2O <=> L-Cysteine + Glycine (R00899, EC 3.4.11.1, 3.4.11.2, 3.4.11.23, 3.4.13.-). Catalysed by leucyl aminopeptidase: KPHS_05180; aminopeptidase N: KPHS_18480; dipeptidase D: KPHS_09750; PepB aminopeptidase: KPHS_39260.
* Glutathione <=> (5-L-Glutamyl)-L-amino acid. Glutathione + L-Amino acid <=> Cys-Gly + (5-L-Glutamyl)-L-amino acid (R01262, EC 2.3.2.2). Catalysed by gamma-glutamyltranspeptidase / glutathione hydrolase: KPHS_49600.
* Glutathione <=> R-S-Glutathione. RX + Glutathione <=> Halide + R-S-Glutathione (R03522, EC 2.5.1.18). Catalysed by glutathione S-transferase: KPHS_03040, KPHS_09870, KPHS_17040, KPHS_29520, KPHS_37580, KPHS_50220.
* R-S-Glutathione <=> R-S-Cysteinylglycine. R-S-Glutathione + H2O <=> R-S-Cysteinylglycine + L-Glutamate (R03916, EC 2.3.2.2). Catalysed by gamma-glutamyltranspeptidase / glutathione hydrolase: KPHS_49600.
* R-S-Cysteinylglycine <=> S-Substituted L-cysteine. R-S-Cysteinylglycine + H2O <=> S-Substituted L-cysteine + Glycine (R04951, EC 3.4.11.1, 3.4.11.2, 3.4.11.23, 3.4.13.-). Catalysed by leucyl aminopeptidase: KPHS_05180; aminopeptidase N: KPHS_18480; dipeptidase D: KPHS_09750; PepB aminopeptidase: KPHS_39260.
* Glutathione disulfide <=> Glutathione. 2 Glutathione + NADP+ <=> Glutathione disulfide + NADPH + H+ (R00115, EC 1.8.1.7). Catalysed by glutathione reductase (NADPH): KPHS_50210.
* Glutathione <=> 5-Oxoproline + Cys-Gly. Glutathione <=> Cys-Gly + 5-Oxoproline (R11861, EC 4.3.2.7). Catalysed by glutathione-specific gamma-glutamylcyclotransferase: KPHS_32260.
* Glutathione disulfide <=> Glutathione. Hydrogen peroxide + 2 Glutathione <=> Glutathione disulfide + 2 H2O (R00274, EC 1.11.1.9). Catalysed by glutathione peroxidase: KPHS_20730, KPHS_31600.
* L-Fucose <=> L-Fuculose (R03163, EC 5.3.1.25, 5.3.1.3). Catalysed by L-fucose/D-arabinose isomerase: KPHS_42340.
* L-Fuculose <=> L-Fuculose 1-phosphate. ATP + L-Fuculose <=> ADP + L-Fuculose 1-phosphate (R03241, EC 2.7.1.51). Catalysed by L-fuculokinase: KPHS_42350.
* L-Fuculose 1-phosphate <=> Glycerone phosphate. L-Fuculose 1-phosphate <=> Glycerone phosphate + (S)-Lactaldehyde (R02262, EC 4.1.2.17). Catalysed by L-fuculose-phosphate aldolase: KPHS_42310.
* Nitroalkane <=> Nitrite. Ethylnitronate + Oxygen + Reduced FMN <=> Acetaldehyde + Nitrite + FMN + H2O (R00025, EC 1.13.12.16). Catalysed by nitronate monooxygenase: KPHS_25840.
* (R)-Malate <=> Pyruvate. (R)-Malate + NAD+ <=> Pyruvate + CO2 + NADH + H+ (R00215, EC 1.1.1.83). Catalysed by tartrate dehydrogenase/decarboxylase / D-malate dehydrogenase: KPHS_18880, KPHS_21570.
* 4-Carboxy-4-hydroxy-2-oxoadipate <=> Oxaloacetate. 4-Carboxy-4-hydroxy-2-oxoadipate <=> Oxaloacetate + Pyruvate (R00350, EC 4.1.3.17). Catalysed by 4-hydroxy-4-methyl-2-oxoglutarate aldolase: KPHS_52180.
* 4-Hydroxy-2-oxoglutarate <=> Glyoxylate. 4-Hydroxy-2-oxoglutarate <=> Pyruvate + Glyoxylate (R00470, EC 4.1.3.42). Catalysed by 2-dehydro-3-deoxyphosphogluconate aldolase / (4S)-4-hydroxy-2-oxoglutarate aldolase: KPHS_33830.
* L-Asparagine <=> L-Aspartate. ATP + L-Aspartate + Ammonia <=> AMP + Diphosphate + L-Asparagine (R00483, EC 6.3.1.1). Catalysed by aspartate--ammonia ligase: KPHS_00030.
* L-Asparagine <=> L-Aspartate. L-Asparagine + H2O <=> L-Aspartate + Ammonia (R00485, EC 3.5.1.1). Catalysed by L-asparaginase: KPHS_20440, KPHS_20950; L-asparaginase / beta-aspartyl-peptidase: KPHS_16950.
* L-Asparagine <=> L-Aspartate. ATP + L-Aspartate + L-Glutamine + H2O <=> AMP + Diphosphate + L-Asparagine + L-Glutamate (R00578, EC 6.3.5.4). Catalysed by asparagine synthase (glutamine-hydrolysing): KPHS_15280.
* ITP <=> IDP. ITP + H2O <=> IDP + Orthophosphate (R00719, EC 3.6.1.73). Catalysed by inosine/xanthosine triphosphatase: KPHS_07020.
* ITP <=> IMP. ITP + H2O <=> IMP + Diphosphate (R00720, EC 3.6.1.66). Catalysed by XTP/dITP diphosphohydrolase: KPHS_44580; nucleoside triphosphate diphosphatase: KPHS_42020.
* ITP <=> IDP. ATP + IDP <=> ADP + ITP (R00722, EC 2.7.4.6). Catalysed by nucleoside-diphosphate kinase: KPHS_39200.
* Ethanol <=> Acetaldehyde. Ethanol + NADP+ <=> Acetaldehyde + NADPH + H+ (R00746, EC 1.1.1.2). Catalysed by alcohol/geraniol dehydrogenase (NADP+): KPHS_05370; alcohol dehydrogenase (NADP+): KPHS_51910.
* Ethanol <=> Acetaldehyde. Ethanol + NAD+ <=> Acetaldehyde + NADH + H+ (R00754, EC 1.1.1.1). Catalysed by alcohol dehydrogenase: KPHS_00580; S-(hydroxymethyl)glutathione dehydrogenase / alcohol dehydrogenase: KPHS_29300; alcohol dehydrogenase: KPHS_38570; acetaldehyde dehydrogenase / alcohol dehydrogenase: KPHS_31950; alcohol dehydrogenase, propanol-preferring: KPHS_28230.
* Maltose 6'-phosphate <=> D-Glucose 6-phosphate. H2O + Maltose 6'-phosphate <=> D-Glucose + D-Glucose 6-phosphate (R00838, EC 3.2.1.122). Catalysed by maltose-6'-phosphate glucosidase: KPHS_26220, KPHS_52580.
* Mannitol <=> D-Fructose. Mannitol + NAD+ <=> D-Fructose + NADH + H+ (R00868, EC 1.1.1.11). Catalysed by D-arabinitol 4-dehydrogenase: KPHS_36030.
* D-Sorbitol <=> D-Fructose. D-Sorbitol + NAD+ <=> D-Fructose + NADH + H+ (R00875, EC 1.1.1.14). Catalysed by L-iditol 2-dehydrogenase: KPHS_20880.
* D-Ribose <=> D-Ribose 5-phosphate. ATP + D-Ribose <=> ADP + D-Ribose 5-phosphate (R01051, EC 2.7.1.15). Catalysed by ribokinase: KPHS_00110, KPHS_26410, KPHS_26730.
* ADP-ribose <=> D-Ribose 5-phosphate. ADP-ribose + H2O <=> AMP + D-Ribose 5-phosphate (R01054, EC 3.6.1.13, 3.6.1.-). Catalysed by ADP-ribose diphosphatase: KPHS_45750, KPHS_51940; ADP compounds hydrolase: KPHS_49190.
* Butanal <=> Butanoyl-CoA. Butanal + CoA + NAD+ <=> Butanoyl-CoA + NADH + H+ (R01172, EC 1.2.1.10). Catalysed by acetaldehyde dehydrogenase / alcohol dehydrogenase: KPHS_31950; acetaldehyde dehydrogenase: KPHS_31000.
* 2-Oxosuccinamate <=> Oxaloacetate. 2-Oxosuccinamate + H2O <=> Oxaloacetate + Ammonia (R00348, EC 3.5.1.3). Catalysed by omega-amidase: KPHS_09600.
* Phenyllactate <=> Phenylpyruvate. Phenyllactate + NAD+ <=> Phenylpyruvate + NADH + H+ (R01370, EC 1.1.1.237). Catalysed by hydroxycarboxylate dehydrogenase B: KPHS_30690.
* Phenyllactate <=> Phenylpyruvate. Phenyllactate + NADP+ <=> Phenylpyruvate + NADPH + H+ (R01371, EC 1.1.1.237). Catalysed by hydroxycarboxylate dehydrogenase B: KPHS_30690.
* Acyl-[acyl-carrier protein] <=> trans-2,3-Dehydroacyl-[acyl-carrier protein]. Acyl-[acyl-carrier protein] + NADP+ <=> trans-2,3-Dehydroacyl-[acyl-carrier protein] + NADPH + H+ (R01404, EC 1.3.1.10). Catalysed by enoyl-[acyl-carrier protein] reductase I: KPHS_21940.
* 5-Methylcytosine <=> Thymine. 5-Methylcytosine + H2O <=> Thymine + Ammonia (R01411, EC 3.5.4.1). Catalysed by cytosine/creatinine deaminase: KPHS_14690, KPHS_30190, KPHS_49020.
* 1,4-beta-D-Xylan <=> D-Xylose. D-Xylose + 1,4-beta-D-Xylan <=> 1,4-beta-D-Xylan + H2O (R01433, EC 3.2.1.37). Catalysed by xylan 1,4-beta-xylosidase: KPHS_05640.
* D-Xylose <=> D-Xylulose (R01432, EC 5.3.1.5). Catalysed by xylose isomerase: KPHS_05660, KPHS_50880.
* Cob(I)alamin <=> Cobamide coenzyme. ATP + Cob(I)alamin <=> Triphosphate + Cobamide coenzyme (R01492, EC 2.5.1.154, 2.5.1.17). Catalysed by cob(I)alamin adenosyltransferase: KPHS_46230; ethanolamine utilization cobalamin adenosyltransferase: KPHS_38630; cob(I)alamin adenosyltransferase: KPHS_21690.
* Deoxycytidine <=> dCMP. dCMP + H2O <=> Deoxycytidine + Orthophosphate (R01664, EC 3.1.3.5, 3.1.3.89, 3.1.3.-). Catalysed by 5'-nucleotidase: KPHS_15290; 5'/3'-nucleotidase: KPHS_41810; 5'-deoxynucleotidase: KPHS_37490; pyrimidine 5'-nucleotidase: KPHS_06830; 5'-nucleotidase / UDP-sugar diphosphatase: KPHS_12090.
* Pyridoxal <=> Pyridoxine. Pyridoxine + NADP+ <=> Pyridoxal + NADPH + H+ (R01708, EC 1.1.1.65). Catalysed by pyridoxine 4-dehydrogenase: KPHS_43390.
* Pyridoxal <=> Pyridoxamine. Pyridoxamine + H2O + Oxygen <=> Pyridoxal + Ammonia + Hydrogen peroxide (R01710, EC 1.4.3.5). Catalysed by pyridoxamine 5'-phosphate oxidase: KPHS_29550.
* Pyridoxal <=> Pyridoxine. Pyridoxine + Oxygen <=> Pyridoxal + Hydrogen peroxide (R01711, EC 1.4.3.5). Catalysed by pyridoxamine 5'-phosphate oxidase: KPHS_29550.
* (R)-S-Lactoylglutathione <=> (R)-Lactate. (R)-S-Lactoylglutathione + H2O <=> Glutathione + (R)-Lactate (R01736, EC 3.1.2.6). Catalysed by hydroxyacylglutathione hydrolase: KPHS_09540, KPHS_18350.
* 2-Keto-D-gluconic acid <=> D-Gluconic acid. D-Gluconic acid + NADP+ <=> 2-Keto-D-gluconic acid + NADPH + H+ (R01739, EC 1.1.1.215). Catalysed by glyoxylate/hydroxypyruvate/2-ketogluconate reductase: KPHS_50740.
* 2-Keto-D-gluconic acid <=> D-Gluconic acid. D-Gluconic acid + FAD <=> 2-Keto-D-gluconic acid + FADH2 (R01741, EC 1.1.99.3). Catalysed by gluconate 2-dehydrogenase alpha chain: KPHS_30620; gluconate 2-dehydrogenase gamma chain: KPHS_30630; gluconate 2-dehydrogenase (acceptor) , cytochrome c subunit: KPHS_30610.
* O-Acetyl-L-homoserine <=> L-Homoserine. Acetyl-CoA + L-Homoserine <=> CoA + O-Acetyl-L-homoserine (R01776, EC 2.3.1.31). Catalysed by homoserine O-succinyltransferase/O-acetyltransferase: KPHS_02280.
* Quinate <=> 3-Dehydroquinate. Quinate + PQQ <=> PQQH2 + 3-Dehydroquinate (R01873, EC 1.1.5.8). Catalysed by quinate dehydrogenase (quinone): KPHS_29290.
* Glutathionylspermidine <=> Spermidine + Glutathione. ATP + Glutathione + Spermidine <=> ADP + Orthophosphate + Glutathionylspermidine (R01917, EC 6.3.1.8). Catalysed by glutathionylspermidine amidase/synthetase: KPHS_45430.
* Glutathionylspermidine <=> Spermidine + Glutathione. Glutathionylspermidine + H2O <=> Glutathione + Spermidine (R01918, EC 3.5.1.78). Catalysed by glutathionylspermidine amidase/synthetase: KPHS_45430.
* O-Acetyl-L-homoserine <=> L-Homocysteine. O-Acetyl-L-homoserine + Thiosulfate + Thioredoxin + H+ <=> L-Homocysteine + Sulfite + Thioredoxin disulfide + Acetate (R02026). Catalysed by cystathionine gamma-synthase: KPHS_00860.
* Imidazole-4-acetaldehyde <=> Imidazole-4-acetate. Imidazole-4-acetaldehyde + NAD+ + H2O <=> Imidazole-4-acetate + NADH + H+ (R04065, EC 1.2.1.3). Catalysed by aldehyde dehydrogenase (NAD+): KPHS_40620.
* Mannitol <=> D-Mannitol 1-phosphate. D-Mannitol 1-phosphate + H2O <=> Mannitol + Orthophosphate (R02167, EC 3.1.3.22). Catalysed by mannitol-1-/sugar-/sorbitol-6-phosphatase: KPHS_37510; mannitol-1-/sugar-/sorbitol-6-/2-deoxyglucose-6-phosphatase: KPHS_21410, KPHS_36000.
* D-Mannitol 1-phosphate <=> D-Fructose 6-phosphate. D-Mannitol 1-phosphate + NAD+ <=> D-Fructose 6-phosphate + NADH + H+ (R00758, EC 1.1.1.17). Catalysed by mannitol-1-phosphate 5-dehydrogenase: KPHS_51030.
* Propane-1,2-diol <=> (S)-Lactaldehyde. Propane-1,2-diol + NAD+ <=> (S)-Lactaldehyde + NADH + H+ (R02257, EC 1.1.1.77). Catalysed by lactaldehyde reductase: KPHS_42300.
* (S)-Lactaldehyde <=> (S)-Lactate. (S)-Lactaldehyde + NAD+ + H2O <=> (S)-Lactate + NADH + H+ (R01446, EC 1.2.1.22). Catalysed by lactaldehyde dehydrogenase / glycolaldehyde dehydrogenase: KPHS_24050.
* (S)-Lactaldehyde <=> Methylglyoxal. (S)-Lactaldehyde + NAD+ <=> Methylglyoxal + NADH + H+ (R10715, EC 1.1.1.6). Catalysed by glycerol dehydrogenase: KPHS_00940, KPHS_46250.
* Arachidonate <=> Phosphatidylcholine. Phosphatidylcholine + H2O <=> 1-Acyl-sn-glycero-3-phosphocholine + Arachidonate (R01317, EC 3.1.1.4). Catalysed by phospholipase A1/A2: KPHS_01620.
* Nicotinamide-beta-riboside <=> Nicotinamide. Nicotinamide-beta-riboside + Orthophosphate <=> Nicotinamide + alpha-D-Ribose 1-phosphate (R02294, EC 2.4.2.1). Catalysed by purine-nucleoside phosphorylase: KPHS_06930.
* Nicotinamide-beta-riboside <=> Nicotinamide D-ribonucleotide. Nicotinamide D-ribonucleotide + H2O <=> Nicotinamide-beta-riboside + Orthophosphate (R02323, EC 3.1.3.5). Catalysed by 5'-nucleotidase: KPHS_15290; 5'/3'-nucleotidase: KPHS_41810; 5'-nucleotidase / UDP-sugar diphosphatase: KPHS_12090.
* Nicotinamide D-ribonucleotide <=> NAD+. NAD+ + H2O <=> AMP + Nicotinamide D-ribonucleotide (R00103, EC 3.6.1.22, 3.6.1.9). Catalysed by NAD+ diphosphatase: KPHS_02150; nucleoside triphosphate diphosphatase: KPHS_42020.
* Nicotinamide D-ribonucleotide <=> NAD+. ATP + Nicotinamide D-ribonucleotide <=> Diphosphate + NAD+ (R00137, EC 2.7.7.1, 2.7.7.18). Catalysed by nicotinate-nucleotide adenylyltransferase: KPHS_15100; HTH-type transcriptional regulator, transcriptional repressor of NAD biosynthesis genes: KPHS_06980.
* Nicotinamide D-ribonucleotide <=> Nicotinate D-ribonucleotide. Nicotinamide D-ribonucleotide + H2O <=> Nicotinate D-ribonucleotide + Ammonia (R02322, EC 3.5.1.42). Catalysed by nicotinamide-nucleotide amidase: KPHS_41030.
* Nicotinamide-beta-riboside <=> Nicotinamide D-ribonucleotide. ATP + Nicotinamide-beta-riboside <=> ADP + Nicotinamide D-ribonucleotide (R02324, EC 2.7.1.22). Catalysed by HTH-type transcriptional regulator, transcriptional repressor of NAD biosynthesis genes: KPHS_06980.
* Propane-1,2-diol <=> Propanal. Propane-1,2-diol <=> Propanal + H2O (R02376, EC 4.2.1.28). Catalysed by propanediol dehydratase large subunit: KPHS_42680; propanediol dehydratase medium subunit: KPHS_42690; propanediol dehydratase small subunit: KPHS_42700.
* Propane-1-ol <=> Propanal. Propane-1-ol + NAD+ <=> Propanal + NADH + H+ (R02377, EC 1.1.1.202). Catalysed by 1,3-propanediol dehydrogenase: KPHS_46210; 1-propanol dehydrogenase: KPHS_42800.
* L-Rhamnose <=> L-Rhamnulose (R02437, EC 5.3.1.14). Catalysed by L-rhamnose isomerase: KPHS_00640.
* L-Rhamnulose <=> L-Rhamnulose 1-phosphate. ATP + L-Rhamnulose <=> ADP + L-Rhamnulose 1-phosphate (R03014, EC 2.7.1.5). Catalysed by rhamnulokinase: KPHS_00650.
* L-Rhamnulose 1-phosphate <=> Glycerone phosphate. L-Rhamnulose 1-phosphate <=> Glycerone phosphate + (S)-Lactaldehyde (R02263, EC 4.1.2.19). Catalysed by rhamnulose-1-phosphate aldolase: KPHS_00630.
* L-Rhamnonate <=> 2-Dehydro-3-deoxy-L-rhamnonate. L-Rhamnonate <=> 2-Dehydro-3-deoxy-L-rhamnonate + H2O (R03774, EC 4.2.1.90). Catalysed by L-rhamnonate dehydratase: KPHS_37180.
* 2-Dehydro-3-deoxy-L-rhamnonate <=> (S)-Lactaldehyde. 2-Dehydro-3-deoxy-L-rhamnonate <=> (S)-Lactaldehyde + Pyruvate (R02261, EC 4.1.2.53). Catalysed by 2-dehydro-3-deoxy-L-rhamnonate aldolase: KPHS_37160.
* Deoxycytidine <=> Deoxyuridine. Deoxycytidine + H2O <=> Deoxyuridine + Ammonia (R02485, EC 3.5.4.5). Catalysed by cytidine deaminase: KPHS_36470.
* Deoxyuridine <=> dUMP. ATP + Deoxyuridine <=> ADP + dUMP (R02099, EC 2.7.1.21). Catalysed by thymidine kinase: KPHS_31960.
* Deoxyuridine <=> dUMP. dUMP + H2O <=> Deoxyuridine + Orthophosphate (R02102, EC 3.1.3.5, 3.1.3.89, 3.1.3.-). Catalysed by 5'-nucleotidase: KPHS_15290; 5'/3'-nucleotidase: KPHS_41810; 5'-deoxynucleotidase: KPHS_37490; pyrimidine 5'-nucleotidase: KPHS_06830; 5'-nucleotidase / UDP-sugar diphosphatase: KPHS_12090.
* Deoxyuridine <=> Uracil. Deoxyuridine + Orthophosphate <=> Uracil + 2-Deoxy-D-ribose 1-phosphate (R02484, EC 2.4.2.3, 2.4.2.4, 2.4.2.1). Catalysed by uridine phosphorylase: KPHS_01720; thymidine phosphorylase: KPHS_06910; purine-nucleoside phosphorylase: KPHS_06930.
* (R)-Lactaldehyde <=> Methylglyoxal. (R)-Lactaldehyde + NAD+ <=> Methylglyoxal + NADH + H+ (R02527, EC 1.1.1.79). Catalysed by glyoxylate/hydroxypyruvate reductase: KPHS_19320.
* (R)-S-Lactoylglutathione <=> Methylglyoxal. (R)-S-Lactoylglutathione <=> Glutathione + Methylglyoxal (R02530, EC 4.4.1.5). Catalysed by lactoylglutathione lyase: KPHS_26380, KPHS_29710, KPHS_29980.
* Mannitol <=> D-Mannitol 1-phosphate. Protein N(pi)-phospho-L-histidine + Mannitol <=> Protein histidine + D-Mannitol 1-phosphate (R02704, EC 2.7.1.197). Catalysed by mannitol PTS system EIIA component: KPHS_26190; mannitol PTS system EIICBA or EIICB component: KPHS_51020.
* beta-D-Fructose 6-phosphate <=> alpha-D-Glucose 6-phosphate. alpha-D-Glucose 6-phosphate <=> beta-D-Fructose 6-phosphate (R02740, EC 5.3.1.9). Catalysed by glucose-6-phosphate isomerase: KPHS_02470.
* 2-Deoxy-D-ribose 1-phosphate <=> 2-Deoxy-D-ribose 5-phosphate (R02749, EC 5.4.2.7). Catalysed by phosphopentomutase: KPHS_06920.
* 2-Deoxy-D-ribose 5-phosphate <=> D-Glyceraldehyde 3-phosphate. 2-Deoxy-D-ribose 5-phosphate <=> D-Glyceraldehyde 3-phosphate + Acetaldehyde (R01066, EC 4.1.2.4). Catalysed by deoxyribose-phosphate aldolase: KPHS_06900, KPHS_26440.
* 2-Deoxy-D-ribose 5-phosphate <=> Deoxyribose. 2-Deoxy-D-ribose 5-phosphate + ADP <=> Deoxyribose + ATP (R02750, EC 2.7.1.15). Catalysed by ribokinase: KPHS_00110, KPHS_26410, KPHS_26730.
* 3-Oxoacyl-[acyl-carrier protein] <=> (3R)-3-Hydroxyacyl-[acyl-carrier protein]. (3R)-3-Hydroxyacyl-[acyl-carrier protein] + NADP+ <=> 3-Oxoacyl-[acyl-carrier protein] + NADPH + H+ (R02767, EC 1.1.1.100). Catalysed by 3-oxoacyl-[acyl-carrier protein] reductase: KPHS_09900, KPHS_14550, KPHS_19700, KPHS_26350.
* (3R)-3-Hydroxyacyl-[acyl-carrier protein] <=> trans-2,3-Dehydroacyl-[acyl-carrier protein]. (3R)-3-Hydroxyacyl-[acyl-carrier protein] <=> trans-2,3-Dehydroacyl-[acyl-carrier protein] + H2O (R10208, EC 4.2.1.59). Catalysed by 3-hydroxyacyl-[acyl-carrier protein] dehydratase / trans-2-decenoyl-[acyl-carrier protein] isomerase: KPHS_18620; 3-hydroxyacyl-[acyl-carrier-protein] dehydratase: KPHS_09270.
* UDP-N-acetylmuramoyl-L-alanine <=> UDP-N-acetylmuramoyl-L-alanyl-D-glutamate. ATP + UDP-N-acetylmuramoyl-L-alanine + D-Glutamate <=> ADP + Orthophosphate + UDP-N-acetylmuramoyl-L-alanyl-D-glutamate (R02783, EC 6.3.2.9). Catalysed by UDP-N-acetylmuramoylalanine--D-glutamate ligase: KPHS_08080.
* UDP-N-acetylmuramoyl-L-alanyl-gamma-D-glutamyl-L-lysine <=> UDPMurNAc(oyl-L-Ala-D-gamma-Glu-L-Lys-D-Ala-D-Ala). ATP + UDP-N-acetylmuramoyl-L-alanyl-gamma-D-glutamyl-L-lysine + D-Alanyl-D-alanine <=> ADP + Orthophosphate + UDPMurNAc(oyl-L-Ala-D-gamma-Glu-L-Lys-D-Ala-D-Ala) (R04573, EC 6.3.2.10). Catalysed by UDP-N-acetylmuramoyl-tripeptide--D-alanyl-D-alanine ligase: KPHS_08060.
* UDPMurNAc(oyl-L-Ala-D-gamma-Glu-L-Lys-D-Ala-D-Ala) <=> MurAc(oyl-L-Ala-D-gamma-Glu-L-Lys-D-Ala-D-Ala)-diphospho-undecaprenol. UDPMurNAc(oyl-L-Ala-D-gamma-Glu-L-Lys-D-Ala-D-Ala) + di-trans,poly-cis-Undecaprenyl phosphate <=> UMP + MurAc(oyl-L-Ala-D-gamma-Glu-L-Lys-D-Ala-D-Ala)-diphospho-undecaprenol (R05629, EC 2.7.8.13). Catalysed by phospho-N-acetylmuramoyl-pentapeptide-transferase: KPHS_08070.
* MurAc(oyl-L-Ala-D-gamma-Glu-L-Lys-D-Ala-D-Ala)-diphospho-undecaprenol <=> Undecaprenyl-diphospho-N-acetylmuramoyl-(N-acetylglucosamine)-L-alanyl-gamma-D-glutamyl-L-lysyl-D-alanyl-D-alanine. MurAc(oyl-L-Ala-D-gamma-Glu-L-Lys-D-Ala-D-Ala)-diphospho-undecaprenol + UDP-N-acetyl-alpha-D-glucosamine <=> Undecaprenyl-diphospho-N-acetylmuramoyl-(N-acetylglucosamine)-L-alanyl-gamma-D-glutamyl-L-lysyl-D-alanyl-D-alanine + UDP (R05662, EC 2.4.1.227). Catalysed by UDP-N-acetylglucosamine--N-acetylmuramyl-(pentapeptide) pyrophosphoryl-undecaprenol N-acetylglucosamine transferase: KPHS_08100.
* XTP <=> Xanthosine 5'-phosphate. XTP + H2O <=> Xanthosine 5'-phosphate + Diphosphate (R02720, EC 3.6.1.66). Catalysed by XTP/dITP diphosphohydrolase: KPHS_44580.
